One subsystem of Serinicoccus-marinus (paromita98/RECONSTRUCTION-OF-GENOME-SCALE-METABOLIC-MODEL), a genome-scale metabolic model of Serinicoccus marinus: 6 reactions and 4 genes.

reaction | equation | compartment | EC | gene rule | PMID
lactaldehyde:NADP+ oxidoreductase | NADP + Lactaldehyde <-> H+ + NADPH + 2-Oxopropanal | cytosol | 1.1.1.283 | NZ_CP043808_1_2818940_2818125 | -
Pyruvaldehyde:NAD+ oxidoreductase | H2O + NAD + 2-Oxopropanal -> 2 H+ + Pyruvate + NADH | cytosol | 1.2.1.22 | NZ_CP043808_1_1169361_1170830 or NZ_CP043808_1_118565_117186 or NZ_CP043808_1_1243230_1244666 | -
(S)-Lactaldehyde:NADP+ oxidoreductase | H+ + NADPH + 2-Oxopropanal -> NADP + L-Lactaldehyde | cytosol | 1.1.1.283 | NZ_CP043808_1_2818940_2818125 | -
(S)-lactaldehyde:NAD+ oxidoreductase | H2O + NAD + L-Lactaldehyde -> 2 H+ + NADH + L-Lactate | cytosol | 1.2.1.21 | NZ_CP043808_1_1169361_1170830 or NZ_CP043808_1_118565_117186 or NZ_CP043808_1_1243230_1244666 | -
(S)-Lactate:ferricytochrome-c 2-oxidoreductase | 2 Cytochrome c3+ + L-Lactate -> 2 H+ + Pyruvate + 2 Cytochrome c2+ | cytosol | 1.1.2.3 | - | -
lactaldehyde:NADP+ oxidoreductase | NADP + D-Lactaldehyde <-> H+ + NADPH + 2-Oxopropanal | cytosol | 1.1.1.283 | NZ_CP043808_1_2818940_2818125 | -

Genes: NZ_CP043808_1_1169361_1170830, NZ_CP043808_1_118565_117186, NZ_CP043808_1_1243230_1244666, NZ_CP043808_1_2818940_2818125

Subsystem: methylglyoxal degradation V